De Novo Triacylglycerol Biosynthesis TG(22:0/22:0/24:0) (SMP0092267, PW093288)

Organism: Rattus norvegicus
Category: Metabolic
Propagated by homology from PW020464

Reactions and transport:
1. NADH + Dihydroxyacetone phosphate + Hydrogen Ion => NAD + Glycerol 3-phosphate; enzyme: Glycerol-3-phosphate dehydrogenase [NAD(+)], cytoplasmic (Gpd1l)
2. Docosanoyl-CoA + Glycerol 3-phosphate => Coenzyme A + LPA(22:0/0:0); enzyme: Glycerol-3-phosphate acyltransferase 2, mitochondrial (Gpat2)
3. Transport: LPA(22:0/0:0) [Mitochondrial Outer Membrane] => LPA(22:0/0:0) [Endoplasmic Reticulum Membrane]
4. Docosanoyl-CoA + LPA(22:0/0:0) => Coenzyme A + PA(22:0/22:0); enzyme: 1-acylglycerol-3-phosphate O-acyltransferase 1
5. PA(22:0/22:0) + Water => DG(22:0/22:0/0:0) + Phosphate; enzyme: Lipin 2
6. Tetracosanoyl-CoA + DG(22:0/22:0/0:0) => Coenzyme A + TG(22:0/22:0/24:0); enzyme: Diacylglycerol O-acyltransferase (Dgat1)

Linked pathways:
Glycolysis via Dihydroxyacetone phosphate

Proteins:
Glycerol-3-phosphate dehydrogenase [NAD(+)] (Gpd1l, D3ZAP9); Glycerol-3-phosphate acyltransferase 2, mitochondrial (Gpat2, D3ZI76); 1-acylglycerol-3-phosphate O-acyltransferase 1; Lipin 2; Diacylglycerol O-acyltransferase 1 (Dgat1, Q9ERM3)

Metabolites:
Coenzyme A; DG(22:0/22:0/0:0); Dihydroxyacetone phosphate; Docosanoyl-CoA; Glycerol 3-phosphate; Hydrogen Ion; LPA(22:0/0:0); NAD; NADH; PA(22:0/22:0); Phosphate; TG(22:0/22:0/24:0); Tetracosanoyl-CoA; Water

Description:
A triglyceride (TG, triacylglycerol, TAG, or triacylglyceride) is an ester derived from glycerol and three fatty acids. Triglycerides are the main constituents of body fat in humans and other animals, as well as vegetable fat. They are also present in the blood to enable the bidirectional transference of adipose fat and blood glucose from the liver, and are a major component of human skin oils (Wikipedia). De novo biosynthesis of triglycerides is also known as the phosphatidic acid pathway, and it is mainly associated with the liver and adipose tissue. All membrane-localized enzymes are coloured dark green in the image. First, dihydroxyacetone phosphate (or glycerone phosphate) from glycolysis is used by the cytosolic enzyme glycerol-3-phosphate dehydrogenase [NAD(+)] to synthesize sn-glycerol 3-phosphate. Second, the mitochondrial outer membrane enzyme glycerol-3-phosphate acyltransferase esterifies an acyl-group to the sn-1 position of sn-glycerol 3-phosphate to form 1-acyl-sn-glycerol 3-phosphate (lysophosphatidic acid or LPA). The next three steps are localized to the endoplasmic reticulum membrane. The enzyme 1-acyl-sn-glycerol-3-phosphate acyltransferase converts LPA into phosphatidic acid (1,2-diacyl-sn-glycerol 3-phosphate) by esterifying an acyl-group to the sn-2 position of the glycerol backbone. Next, magnesium-dependent phosphatidate phosphatase catalyzes the conversion of phosphatidic acid into diacylglycerol. Last, the enzyme diacylglycerol O-acyltransferase synthesizes triacylglycerol from diacylglycerol and a fatty acyl-CoA.